Organism: Bos taurus
Category: Metabolite Pathway / Metabolic
Propagated by homology from SMP0032710

Summary:
A triglyceride (TG, triacylglycerol, TAG, or triacylglyceride) is an ester derived from glycerol and three fatty acids. Triglycerides are the main constituents of body fat in humans and other animals, as well as vegetable fat. They are also present in the blood to enable the bidirectional transference of adipose fat and blood glucose from the liver, and are a major component of human skin oils. (Wikipedia) De novo biosynthesis of triglycerides is also known as the phosphatidic acid pathway, and it is mainly associated with the liver and adipose tissue. All membrane-localized enzymes are coloured dark green in the image. First, dihydroxyacetone phosphate (or glycerone phosphate) from glycolysis is used by the cytosolic enzyme glycerol-3-phosphate dehydrogenase [NAD(+)] to synthesize sn-glycerol 3-phosphate. Second, the mitochondrial outer membrane enzyme glycerol-3-phosphate acyltransferase esterifies an acyl-group to the sn-1 position of sn-glycerol 3-phosphate to form 1-acyl-sn-glycerol 3-phosphate (lysophosphatidic acid or LPA). The next three steps are localized to the endoplasmic reticulum membrane. The enzyme 1-acyl-sn-glycerol-3-phosphate acyltransferase converts LPA into phosphatidic acid (1,2-diacyl-sn-glycerol 3-phosphate) by esterifying an acyl-group to the sn-2 position of the glycerol backbone. Next, magnesium-dependent phosphatidate phosphatase catalyzes the conversion of phosphatidic acid into diacylglycerol. Last, the enzyme diacylglycerol O-acyltransferase synthesizes triacylglycerol from diacylglycerol and a fatty acyl-CoA.

Proteins:
Glycerol-3-phosphate dehydrogenase [NAD(+)], cytoplasmic (GPD1, Q5EA88)

Metabolites:
Coenzyme A; DG(15:0/20:5(5Z,8Z,11Z,14Z,17Z)/0:0); Dihomo-γ-Linolenoyl-CoA; Dihydroxyacetone phosphate; Eicosapentaenoyl-CoA; Glycerol 3-phosphate; Hydrogen Ion; LysoPA(15:0/0:0); NAD; NADH; PA(15:0/20:5(5Z,8Z,11Z,14Z,17Z)); Pentadecanoyl-CoA; Phosphate; TG(15:0/20:5(5Z,8Z,11Z,14Z,17Z)/20:3(8Z,11Z,14Z)); Water

Reactions among these elements:
1. Dihydroxyacetone phosphate + NADH => Glycerol 3-phosphate + NAD; catalyst: Glycerol-3-phosphate dehydrogenase [NAD(+)], cytoplasmic (GPD1)
2. Pentadecanoyl-CoA + Glycerol 3-phosphate => Coenzyme A + LysoPA(15:0/0:0); catalyst: Glycerol-3-phosphate acyltransferase (GNPAT), glycerol-3-phosphate acyltransferase
3. LysoPA(15:0/0:0) + Eicosapentaenoyl-CoA => Coenzyme A + PA(15:0/20:5(5Z,8Z,11Z,14Z,17Z)); catalyst: 1-Acyl-sn-glycerol-3-phosphate acyltransferase (AGPAT1)
4. PA(15:0/20:5(5Z,8Z,11Z,14Z,17Z)) + Water => DG(15:0/20:5(5Z,8Z,11Z,14Z,17Z)/0:0) + Phosphate; catalyst: Phosphatidate phosphatase
5. DG(15:0/20:5(5Z,8Z,11Z,14Z,17Z)/0:0) + Dihomo-γ-Linolenoyl-CoA => TG(15:0/20:5(5Z,8Z,11Z,14Z,17Z)/20:3(8Z,11Z,14Z)) + Coenzyme A; catalyst: Diacylglycerol O-acyltransferase

References:
PMID 16305752, PMID 16276094, PMID 11860120, PMID 19393038, PMID 11827942, PMID 12077321

Pathway: De Novo Triacylglycerol Biosynthesis TG(15:0/20:5(5Z,8Z,11Z,14Z,17Z)/20:3(8Z,11Z,14Z)) (SMP0159229)